A KEGG organism pathway
Organism: Salmonella enterica subsp. enterica serovar Gallinarum/pullorum RKS5078 (Prokaryotes > Bacteria > Enterobacteria > Salmonella)
The steps and any description are KEGG's general ones. This genome's genes are matched to them by orthology.

## Reactions
Propenoyl-CoA <=> 3-Hydroxypropionyl-CoA. 3-Hydroxypropionyl-CoA <=> Propenoyl-CoA + H2O (R03045, EC 4.2.1.17). Catalysed by 3-hydroxyacyl-CoA dehydrogenase / enoyl-CoA hydratase / 3-hydroxybutyryl-CoA epimerase: yfcX (SPUL_0496); 3-hydroxyacyl-CoA dehydrogenase / enoyl-CoA hydratase / 3-hydroxybutyryl-CoA epimerase / enoyl-CoA isomerase: fadB (SPUL_3449).
beta-Alanine => Pantothenate. ATP + (R)-Pantoate + beta-Alanine <=> AMP + Diphosphate + Pantothenate (R02473, EC 6.3.2.1). Catalysed by pantoate--beta-alanine ligase: panC (SPUL_0197).
L-Aspartate => beta-Alanine. L-Aspartate <=> beta-Alanine + CO2 (R00489, EC 4.1.1.11). Catalysed by aspartate 1-decarboxylase: panD (SPUL_0196).
5,6-Dihydrouracil <=> Uracil. 5,6-Dihydrouracil + NAD+ <=> Uracil + NADH + H+ (R00977, EC 1.3.1.1). Catalysed by dihydropyrimidine dehydrogenase (NAD+) subunit PreT: SPUL_0703; dihydropyrimidine dehydrogenase (NAD+) subunit PreA: yeiA (SPUL_0702).
4-Aminobutyraldehyde => 4-Aminobutanoate. 4-Aminobutyraldehyde + NAD+ + H2O <=> 4-Aminobutanoate + NADH + H+ (R02549, EC 1.2.1.19). Catalysed by aminobutyraldehyde dehydrogenase: ydcW (SPUL_1408).

The pathway described above: beta-Alanine metabolism - Salmonella enterica subsp. enterica serovar Gallinarum/pullorum RKS5078
KEGG pathway sel00410
Class: Metabolism > Metabolism of other amino acids
